One subsystem of Path2Models BMID000000140601, a genome-scale metabolic model of Thermodesulfobium narugense DSM 14796: 14 reactions and 9 genes.
The model assigns no subsystems; reactions are grouped by the KEGG pathway of their KEGG reaction, so a group may be only a fragment of its pathway. Arrows are two-way because the pipeline did not curate directions.

- H2O + NADP(+) + 2-Polyprenyl-6-hydroxyphenol <-> H(+) + dioxygen + 2-Polyprenylphenol + NADPH in the intracellular. 2-polyprenylphenol,NADPH:oxygen oxidoreductase (6-hydroxylating), encoded by Thena_1775. KEGG R08768.
- H(+) + 4-Hydroxy-3-polyprenylbenzoate <-> CO(2) + 2-Polyprenylphenol in the intracellular. 4-hydroxy-3-polyprenylbenzoate carboxy-lyase (EC 4.1.1.-), encoded by Thena_1476 or Thena_1478. KEGG R04985.
- H(+) + 4-hydroxy-3-octaprenylbenzoate <-> CO(2) + 2-octaprenylphenol in the intracellular. 3-octaprenyl-4-hydroxybenzoate carboxy-lyase (EC 4.1.1.-), encoded by Thena_1476 or Thena_1478 or MetaCyc_GH4R_1525_MONOMER. KEGG R04986.
- 3-(all-trans-octaprenyl)benzene-1,2-diol + H2O + NADP(+) <-> H(+) + 2-octaprenylphenol + dioxygen + NADPH in the intracellular. R04987 (EC 1.14.13.-), encoded by Thena_1775 or MetaCyc_GH4R_1829_MONOMER. KEGG R04987.
- H(+) + Phylloquinone + S-adenosyl-L-homocysteine <-> S-adenosyl-L-methionine + demethylphylloquinone in the intracellular. R06859 (EC 2.1.1.163), encoded by Thena_1430. KEGG R06859.
- H(+) + S-adenosyl-L-homocysteine + Menaquinone <-> S-adenosyl-L-methionine + 2-Demethylmenaquinone in the intracellular. S-adenosyl-L-methione:demethylmenaquinone methyltransferase (EC 2.1.1.163), encoded by Thena_1430. KEGG R04993.
- S-adenosyl-L-homocysteine + 2-Polyprenyl-3-methyl-6-methoxy-1,4-benzoquinone <-> S-adenosyl-L-methionine + 2-Polyprenyl-6-methoxy-1,4-benzoquinone in the intracellular. R08774 (EC 2.1.1.201), encoded by Thena_1430. KEGG R08774.
- H(+) + S-adenosyl-L-homocysteine + 2-Octaprenyl-3-methyl-6-methoxy-1,4-benzoquinone <-> S-adenosyl-L-methionine + 6-methoxy-2-octaprenyl-1,4-benzoquinone in the intracellular. methyltransferase (EC 2.1.1.163, 2.1.1.201), encoded by Thena_1430. KEGG R04990.
- H(+) + 2-methoxy-6-(all-trans-octaprenyl)phenol + S-adenosyl-L-homocysteine <-> S-adenosyl-L-methionine + 3-(all-trans-octaprenyl)benzene-1,2-diol in the intracellular. S-adenosyl-L-methionine:3-(all-trans-octaprenyl)benzene-1,2-diol 2-O-methyltransferase (EC 2.1.1.222, 2.1.1.64), no gene assigned. KEGG R04988.
- 2-oxoglutarate + L-tyrosine zwitterion <-> 3-(4-hydroxyphenyl)pyruvate + L-glutamate in the intracellular. L-tyrosine:2-oxoglutarate aminotransferase (EC 2.6.1.1, 2.6.1.5, 2.6.1.57, 2.6.1.9), encoded by Thena_1045 or Thena_0615. KEGG R00734.
- H(+) + diphosphate(3-) + 4-Hydroxy-3-polyprenylbenzoate <-> 4-hydroxybenzoate + all-trans-Polyprenyl diphosphate in the intracellular. Polyisopentenylpyrolinate:4-hydroxybenzoate nonaprenyltransferase (EC 2.5.1.-, 2.5.1.39), encoded by Thena_1477. KEGG R05000.
- 4-hydroxybenzoate + all-trans-Octaprenyl diphosphate <-> diphosphate(3-) + 4-hydroxy-3-octaprenylbenzoate in the intracellular. all-trans-octaprenyl-diphosphate:4-hydroxybenzoate 3-octaprenyltransferase (EC 2.5.1.-, 2.5.1.39), encoded by Thena_1477. KEGG R05615.
- all-trans-Hexaprenyl diphosphate + 4-hydroxybenzoate <-> diphosphate(3-) + 3-hexaprenyl-4-hydroxybenzoate in the intracellular. R05616 (EC 2.5.1.-, 2.5.1.39), no gene assigned. KEGG R05616.
- H(+) + diphosphate(3-) + nonaprenyl-4-hydroxybenzoate <-> 4-hydroxybenzoate + Solanesyl diphosphate in the intracellular. solanesyl-diphosphate:4-hydroxybenzoate nonaprenyltransferase (EC 2.5.1.39), no gene assigned. KEGG R07273.

Genes: Thena_1775, MetaCyc_GH4R_1829_MONOMER, Thena_1476, Thena_1478, MetaCyc_GH4R_1525_MONOMER, Thena_1477, Thena_1430, Thena_1045, Thena_0615

Subsystem: Ubiquinone and other terpenoid-quinone biosynthesis